Fatty acid biosynthesis in Terriglobus roseus DSM 18391
Subsystem of KBase model GCF_000265425.1, a genome-scale metabolic model of Terriglobus roseus DSM 18391. It holds 29 reactions and 24 genes.
The model file names no subsystems; reactions are grouped by the subsystem or pathway that their identifiers have in BiGG, VMH, KEGG or MetaCyc, so a group may be only a fragment of its pathway.

reaction | equation | compartment | EC | gene rule | PMID
rxn06672_c0: biotin-carboxyl-carrier-protein:carbon-dioxide ligase (ADP-forming) | ATP + H2CO3 + Holo-[carboxylase] <=> ADP + Phosphate + H+ + Carboxybiotin-carboxyl-carrier protein | cytosol | 6.3.4.14 | TERRO_RS04970 and TERRO_RS08570 and TERRO_RS08575 | -
rxn05324_c0: Dodecanoyl-[acyl-carrier protein]:malonyl-CoA C-acyltransferase(decarboxylating, oxoacyl- and enoyl-reducing) | NADH + 2 H+ + (2E)-Dodecenoyl-[acp] => NAD + Dodecanoyl-ACP | cytosol | 1.3.1.9, 2.3.1.86 | TERRO_RS16685 | -
rxn05345_c0: dodecanoyl-[acyl-carrier-protein]:malonyl-[acyl-carrier-protein] C-acyltransferase (decarboxylating) | Dodecanoyl-ACP + Malonyl-acyl-carrierprotein- => CO2 + 3-oxotetradecanoyl-acp + ACP | cytosol | 2.3.1.179, 2.3.1.180, 2.3.1.41 | TERRO_RS04690 and TERRO_RS20930 and TERRO_RS02735 | -
rxn05342_c0: (3R)-3-Hydroxytetradecanoyl-[acyl-carrier-protein]:NADP+ oxidoreductase | NADP + HMA <=> NADPH + 3-oxotetradecanoyl-acp | cytosol | 1.1.1.100, 2.3.1.85, 2.3.1.86 | TERRO_RS01980 and TERRO_RS20230 and TERRO_RS17550 and TERRO_RS13320 and TERRO_RS00190 and TERRO_RS03495 and TERRO_RS13315 and TERRO_RS06000 and TERRO_RS15395 and TERRO_RS00505 and TERRO_RS08025 and TERRO_RS08900 and TERRO_RS00195 and TERRO_RS18790 and TERRO_RS13265 | -
rxn05458_c0: [Acyl-carrier-protein] acetyltransferase | CoA + H+ + hexadecanoyl-acp <=> Palmitoyl-CoA + ACP | cytosol | - | TERRO_RS18985 | -
rxn05465_c0: Malonyl-CoA:[acyl-carrier-protein] S-malonyltransferase | H+ + Malonyl-CoA + ACP <=> CoA + Malonyl-acyl-carrierprotein- | cytosol | 2.3.1.39, 2.3.1.85, 2.3.1.86 | TERRO_RS18985 | -
rxn05346_c0: butyryl-[acyl-carrier protein]:malonyl-[acyl-carrier-protein] C-acyltransferase (decarboxylating) | Butyryl-ACP + Malonyl-acyl-carrierprotein- => CO2 + 3-Oxohexanoyl-[acp] + ACP | cytosol | 2.3.1.179, 2.3.1.180, 2.3.1.41 | TERRO_RS04690 and TERRO_RS20930 and TERRO_RS02735 | -
rxn05337_c0: (3R)-3-Hydroxyhexanoyl-[acyl-carrier-protein]:NADP+ oxidoreductase | NADP + D-3-Hydroxyhexanoyl-[acp] <=> NADPH + 3-Oxohexanoyl-[acp] | cytosol | 1.1.1.100, 2.3.1.85, 2.3.1.86 | TERRO_RS01980 and TERRO_RS20230 and TERRO_RS17550 and TERRO_RS00190 and TERRO_RS13320 and TERRO_RS03495 and TERRO_RS13315 and TERRO_RS15395 and TERRO_RS06000 and TERRO_RS00505 and TERRO_RS00195 and TERRO_RS08900 and TERRO_RS08025 and TERRO_RS18790 and TERRO_RS13265 | -
rxn05349_c0: acetyl-CoA:[acyl-carrier-protein] S-acetyltransferase | Acetyl-CoA + ACP <=> CoA + Acetyl-ACP | cytosol | 2.3.1.179, 2.3.1.180, 2.3.1.38 | TERRO_RS04690 and TERRO_RS20930 and TERRO_RS02735 | -
rxn05347_c0: Acyl-[acyl-carrier-protein]:malonyl-[acyl-carrier-protein] C-acyltransferase (decarboxylating) | Malonyl-acyl-carrierprotein- + Acetyl-ACP => CO2 + Acetoacetyl-ACP + ACP | cytosol | 2.3.1.179, 2.3.1.180, 2.3.1.41 | TERRO_RS04690 and TERRO_RS20930 and TERRO_RS02735 | -
rxn05339_c0: (3R)-3-Hydroxybutanoyl-[acyl-carrier protein]:NADP+ oxidoreductase | NADP + (R)-3-Hydroxybutanoyl-[acyl-carrier protein] <=> NADPH + Acetoacetyl-ACP | cytosol | 1.1.1.100, 2.3.1.85, 2.3.1.86 | TERRO_RS01980 and TERRO_RS20230 and TERRO_RS17550 and TERRO_RS00190 and TERRO_RS13320 and TERRO_RS03495 and TERRO_RS13315 and TERRO_RS15395 and TERRO_RS06000 and TERRO_RS00505 and TERRO_RS00195 and TERRO_RS08025 and TERRO_RS08900 and TERRO_RS18790 and TERRO_RS13265 | -
rxn09436_c0: fatty-acyl-ACP synthase (n-C14:0ACP), mitochondrial | H2O + 2 NADP + CO2 + Myristoyl-ACP + ACP => 2 NADPH + 2 H+ + Dodecanoyl-ACP + Malonyl-acyl-carrierprotein- | cytosol | - | - | -
rxn05350_c0: hexanoyl-[acyl-carrier protein]:malonyl-[acyl-carrier-protein] C-acyltransferase (decarboxylating) | H+ + Hexanoyl-ACP + Malonyl-acyl-carrierprotein- => CO2 + 3-oxooctanoyl-acp + ACP | cytosol | 2.3.1.179, 2.3.1.180, 2.3.1.41 | TERRO_RS04690 and TERRO_RS20930 and TERRO_RS02735 | -
rxn05341_c0: (3R)-3-Hydroxyoctanoyl-[acyl-carrier-protein]:NADP+ oxidoreductase | NADP + (R)-3-Hydroxyoctanoyl-[acyl-carrier protein] <=> NADPH + H+ + 3-oxooctanoyl-acp | cytosol | 1.1.1.100, 2.3.1.85, 2.3.1.86 | TERRO_RS01980 and TERRO_RS20230 and TERRO_RS17550 and TERRO_RS13320 and TERRO_RS00190 and TERRO_RS03495 and TERRO_RS13315 and TERRO_RS06000 and TERRO_RS15395 and TERRO_RS00505 and TERRO_RS08025 and TERRO_RS08900 and TERRO_RS00195 and TERRO_RS18790 and TERRO_RS13265 | -
rxn05348_c0: Decanoyl-[acyl-carrier protein]:malonyl-[acyl-carrier-protein] C-acyltransferase (decarboxylating) | Decanoyl-ACP + Malonyl-acyl-carrierprotein- => CO2 + 3-oxododecanoyl-acp + ACP | cytosol | 2.3.1.179, 2.3.1.180, 2.3.1.41 | TERRO_RS04690 and TERRO_RS20930 and TERRO_RS02735 | -
rxn05340_c0: (3R)-3-Hydroxydodecanoyl-[acyl-carrier-protein]:NADP+ oxidoreductase | NADP + D-3-Hydroxydodecanoyl-[acp] <=> NADPH + 3-oxododecanoyl-acp | cytosol | 1.1.1.100, 2.3.1.85, 2.3.1.86 | TERRO_RS01980 and TERRO_RS20230 and TERRO_RS17550 and TERRO_RS13320 and TERRO_RS00190 and TERRO_RS03495 and TERRO_RS13315 and TERRO_RS06000 and TERRO_RS15395 and TERRO_RS00505 and TERRO_RS08025 and TERRO_RS08900 and TERRO_RS00195 and TERRO_RS18790 and TERRO_RS13265 | -
rxn05344_c0: Tetradecanoyl-[acyl-carrier protein]:malonyl-[acyl-carrier-protein] C-acyltransferase (decarboxylating) | Myristoyl-ACP + Malonyl-acyl-carrierprotein- => CO2 + 3-oxohexadecanoyl-acp + ACP | cytosol | 2.3.1.179, 2.3.1.180, 2.3.1.41 | TERRO_RS04690 and TERRO_RS20930 and TERRO_RS02735 | -
rxn05336_c0: (3R)-3-Hydroxypalmitoyl-[acyl-carrier-protein]:NADP+ oxidoreductase | NADP + R-3-hydroxypalmitoyl-acyl-carrierprotein- <=> NADPH + 3-oxohexadecanoyl-acp | cytosol | 1.1.1.100, 2.3.1.85, 2.3.1.86 | TERRO_RS01980 and TERRO_RS20230 and TERRO_RS17550 and TERRO_RS13320 and TERRO_RS00190 and TERRO_RS03495 and TERRO_RS13315 and TERRO_RS06000 and TERRO_RS15395 and TERRO_RS00505 and TERRO_RS08025 and TERRO_RS08900 and TERRO_RS00195 and TERRO_RS18790 and TERRO_RS13265 | -
rxn05343_c0: Octanoyl-[acyl-carrier protein]:malonyl-[acyl-carrier-protein] C-acyltransferase (decarboxylating) | Octanoyl-ACP + Malonyl-acyl-carrierprotein- => CO2 + 3-oxodecanoyl-acp + ACP | cytosol | 2.3.1.179, 2.3.1.180, 2.3.1.41 | TERRO_RS04690 and TERRO_RS20930 and TERRO_RS02735 | -
rxn05338_c0: (3R)-3-Hydroxydecanoyl-[acyl-carrier-protein]:NADP+ oxidoreductase | NADP + (R)-3-Hydroxydecanoyl-[acyl-carrier protein] <=> NADPH + H+ + 3-oxodecanoyl-acp | cytosol | 1.1.1.100, 2.3.1.85, 2.3.1.86 | TERRO_RS01980 and TERRO_RS20230 and TERRO_RS17550 and TERRO_RS00190 and TERRO_RS13320 and TERRO_RS03495 and TERRO_RS13315 and TERRO_RS15395 and TERRO_RS06000 and TERRO_RS00505 and TERRO_RS00195 and TERRO_RS08025 and TERRO_RS08900 and TERRO_RS18790 and TERRO_RS13265 | -
rxn05327_c0: Decanoyl-[acyl-carrier protein]:malonyl-CoA C-acyltransferase(decarboxylating, oxoacyl- and enoyl-reducing) | NADH + 2 H+ + (2E)-Decenoyl-[acp] => NAD + Decanoyl-ACP | cytosol | 1.3.1.9, 2.3.1.86 | TERRO_RS16685 | -
rxn05322_c0: Butyryl-[acyl-carrier protein]:malonyl-CoA C-acyltransferase(decarboxylating, oxoacyl- and enoyl-reducing) | NADH + 2 H+ + But-2-enoyl-[acyl-carrier protein] => NAD + Butyryl-ACP | cytosol | 1.3.1.9, 2.3.1.86 | TERRO_RS16685 | -
rxn07579_c0: rxn07579 | NADH + H+ + (2E)-Octadecenoyl-[acp] <=> NAD + Stearoyl-[acyl-carrier protein] | cytosol | 1.3.1.-, 1.3.1.9 | TERRO_RS16685 | -
rxn09450_c0: fatty-acid--CoA ligase (hexadecenoate), peroxisomal | ATP + CoA + hexadecenoate => PPi + AMP + Hexadecenoyl-CoA | cytosol | - | TERRO_RS08545 | -
rxn05325_c0: Octanoyl-[acyl-carrier protein]:malonyl-CoA C-acyltransferase(decarboxylating, oxoacyl- and enoyl-reducing) | NADH + H+ + (2E)-Octenoyl-[acp] => NAD + Octanoyl-ACP | cytosol | 1.3.1.9, 2.3.1.86 | TERRO_RS16685 | -
rxn00947_c0: Palmitate:CoA ligase (AMP-forming) | ATP + CoA + Palmitate => PPi + AMP + H+ + Palmitoyl-CoA | cytosol | 6.2.1.3 | TERRO_RS08545 | -
rxn05328_c0: Hexadecanoyl-[acyl-carrier protein]:malonyl-CoA C-acyltransferase(decarboxylating, oxoacyl- and enoyl-reducing) | NADH + H+ + (2E)-Hexadecenoyl-[acp] => NAD + hexadecanoyl-acp | cytosol | 1.3.1.9, 2.3.1.86 | TERRO_RS16685 | -
rxn05323_c0: Tetradecanoyl-[acyl-carrier protein]:malonyl-CoA C-acyltransferase(decarboxylating, oxoacyl- and enoyl-reducing) | NADH + 2 H+ + (2E)-Tetradecenoyl-[acp] => NAD + Myristoyl-ACP | cytosol | 1.3.1.9, 2.3.1.86 | TERRO_RS16685 | -
rxn05326_c0: Hexanoyl-[acyl-carrier protein]:malonyl-CoA C-acyltransferase(decarboxylating, oxoacyl- and enoyl-reducing) | NADH + H+ + (2E)-Hexenoyl-[acp] => NAD + Hexanoyl-ACP | cytosol | 1.3.1.9, 2.3.1.86 | TERRO_RS16685 | -